Organism: Rattus norvegicus
Category: Metabolic

Description:
A triglyceride (TG, triacylglycerol, TAG, or triacylglyceride) is an ester derived from glycerol and three fatty acids. Triglycerides are the main constituents of body fat in humans and other animals, as well as vegetable fat. They are also present in the blood to enable the bidirectional transference of adipose fat and blood glucose from the liver, and are a major component of human skin oils (Wikipedia). De novo biosynthesis of triglycerides is also known as the phosphatidic acid pathway, and it is mainly associated with the liver and adipose tissue. All membrane-localized enzymes are coloured dark green in the image. First, dihydroxyacetone phosphate (or glycerone phosphate) from glycolysis is used by the cytosolic enzyme glycerol-3-phosphate dehydrogenase [NAD(+)] to synthesize sn-glycerol 3-phosphate. Second, the mitochondrial outer membrane enzyme glycerol-3-phosphate acyltransferase esterifies an acyl-group to the sn-1 position of sn-glycerol 3-phosphate to form 1-acyl-sn-glycerol 3-phosphate (lysophosphatidic acid or LPA). The next three steps are localized to the endoplasmic reticulum membrane. The enzyme 1-acyl-sn-glycerol-3-phosphate acyltransferase converts LPA into phosphatidic acid (1,2-diacyl-sn-glycerol 3-phosphate) by esterifying an acyl-group to the sn-2 position of the glycerol backbone. Next, magnesium-dependent phosphatidate phosphatase catalyzes the conversion of phosphatidic acid into diacylglycerol. Last, the enzyme diacylglycerol O-acyltransferase synthesizes triacylglycerol from diacylglycerol and a fatty acyl-CoA.

Reactions and transport:
1. NADH + Dihydroxyacetone phosphate + Hydrogen Ion => NAD + Glycerol 3-phosphate; catalysed by Glycerol-3-phosphate dehydrogenase [NAD(+)], cytoplasmic (Gpd1l)
2. Glycerol 3-phosphate + Stearidonoyl-CoA => Coenzyme A + LPA(18:4(6Z,9Z,12Z,15Z)/0:0); catalysed by Glycerol-3-phosphate acyltransferase 2, mitochondrial (Gpat2)
3. Transport: LPA(18:4(6Z,9Z,12Z,15Z)/0:0) [Mitochondrial Outer Membrane] => LPA(18:4(6Z,9Z,12Z,15Z)/0:0) [Endoplasmic Reticulum Membrane]
4. LPA(18:4(6Z,9Z,12Z,15Z)/0:0) + Stearidonoyl-CoA => Coenzyme A + PA(18:4(6Z,9Z,12Z,15Z)/18:4(6Z,9Z,12Z,15Z)); catalysed by 1-acylglycerol-3-phosphate O-acyltransferase 1
5. Water + PA(18:4(6Z,9Z,12Z,15Z)/18:4(6Z,9Z,12Z,15Z)) => DG(18:4(6Z,9Z,12Z,15Z)/18:4(6Z,9Z,12Z,15Z)/0:0) + Phosphate; catalysed by Lipin 2
6. DG(18:4(6Z,9Z,12Z,15Z)/18:4(6Z,9Z,12Z,15Z)/0:0) + Eicosapentaenoyl-CoA => Coenzyme A + TG(18:4(6Z,9Z,12Z,15Z)/18:4(6Z,9Z,12Z,15Z)/20:5(5Z,8Z,11Z,14Z,17Z)); catalysed by Diacylglycerol O-acyltransferase (Dgat1)

Linked pathways:
Glycolysis via Dihydroxyacetone phosphate

Proteins:
Glycerol-3-phosphate dehydrogenase [NAD(+)] (Gpd1l, D3ZAP9); Glycerol-3-phosphate acyltransferase 2, mitochondrial (Gpat2, D3ZI76); 1-acylglycerol-3-phosphate O-acyltransferase 1; Lipin 2; Diacylglycerol O-acyltransferase 1 (Dgat1, Q9ERM3)

Metabolites:
Coenzyme A; DG(18:4(6Z,9Z,12Z,15Z)/18:4(6Z,9Z,12Z,15Z)/0:0); Dihydroxyacetone phosphate; Eicosapentaenoyl-CoA; Glycerol 3-phosphate; Hydrogen Ion; LPA(18:4(6Z,9Z,12Z,15Z)/0:0); NAD; NADH; PA(18:4(6Z,9Z,12Z,15Z)/18:4(6Z,9Z,12Z,15Z)); Phosphate; Stearidonoyl-CoA; TG(18:4(6Z,9Z,12Z,15Z)/18:4(6Z,9Z,12Z,15Z)/20:5(5Z,8Z,11Z,14Z,17Z)); Water

Pathway: De Novo Triacylglycerol Biosynthesis TG(18:4(6Z,9Z,12Z,15Z)/18:4(6Z,9Z,12Z,15Z)/20:5(5Z,8Z,11Z,14Z,17Z)) (SMP0091293, PW092313)